tRNA Charging (SMP0390153, PW399256)

Organism: Pseudomonas monteilii QM
Category: Metabolite Pathway / Metabolic
Propagated by homology from SMP0000820

Summary
This pathway is a compilation of Escherichia coli tRNA charging reactions involving amino acids transported into the cell. The aminoacyl-tRNA synthetase is an enzyme that attaches the appropriate amino acid onto its tRNA by catalyzing the esterification of a specific cognate amino acid or its precursor to one of all its compatible cognate tRNAs to form an aminoacyl-tRNA, which plays an important role in RNA translation. 20 different Aminoacyl-tRNA synthetases can make 20 different types of aa-tRNA for each amino acid according to the genetic code. This process is called "charging" or "loading" the tRNA with amino acid. Ribosome can transfer the amino acid from tRNA to a growing peptide after the tRNA is charged.